# Cardiolipin Biosynthesis CL(i-12:0/13:0/i-18:0/i-19:0) (SMP0306362)

Organism: Mus musculus
Category: Metabolite Pathway / Metabolic

## Description
Cardiolipin (CL) is an important component of the inner mitochondrial membrane where it constitutes about 20% of the total lipid composition. It is essential for the optimal function of numerous enzymes that are involved in mitochondrial energy metabolism (Wikipedia). Cardiolipin biosynthesis occurs mainly in the mitochondria, but there also exists an alternative synthesis route for CDP-diacylglycerol that takes place in the endoplasmic reticulum. This second route may supplement this pathway. All membrane-localized enzymes are coloured dark green in the image. First, dihydroxyacetone phosphate (or glycerone phosphate) from glycolysis is used by the cytosolic enzyme glycerol-3-phosphate dehydrogenase [NAD(+)] to synthesize sn-glycerol 3-phosphate. Second, the mitochondrial outer membrane enzyme glycerol-3-phosphate acyltransferase esterifies an acyl-group to the sn-1 position of sn-glycerol 3-phosphate to form 1-acyl-sn-glycerol 3-phosphate (lysophosphatidic acid or LPA). Third, the enzyme 1-acyl-sn-glycerol-3-phosphate acyltransferase converts LPA into phosphatidic acid (PA or 1,2-diacyl-sn-glycerol 3-phosphate) by esterifying an acyl-group to the sn-2 position of the glycerol backbone. PA is then transferred to the inner mitochondrial membrane to continue cardiolipin synthesis. Fourth, magnesium-dependent phosphatidate cytidylyltransferase catalyzes the conversion of PA into CDP-diacylglycerol. Fifth, CDP-diacylglycerol--glycerol-3-phosphate 3-phosphatidyltransferase synthesizes phosphatidylglycerophosphate (PGP). Sixth, phosphatidylglycerophosphatase and protein-tyrosine phosphatase dephosphorylates PGP to form phosphatidylglycerol (PG). Last, cardiolipin synthase catalyzes the synthesis of cardiolipin by transferring a phosphatidyl group from a second CDP-diacylglycerol to PG. It requires a divalent metal cation cofactor.

## References
PMID 3027100, PMID 3755721, PMID 3015943, PMID 1721057, PMID 16682971, PMID 16141072